One subsystem of all_models_refined (auz107/DS_Lab), a genome-scale metabolic model of Aspergillus oryzae: 10 reactions and 5 genes.

- 5-amino-1-(5-phospho-D-ribosyl)imidazole_C8H14N3O7P -> 4-amino-5-hydroxymethyl-2-methylpyrimidine_C6H9N3O. Thiamine biosynthesis protein (ThiC), no gene assigned.
- 4-amino-5-hydroxymethyl-2-methylpyrimidine_C6H9N3O + ATP_C10H16N5O13P3 -> ADP_C10H15N5O10P2 + 4-amino-2-methyl-5-phosphomethylpyrimidine_C6H10N3O4P. Hydroxymethylpyrimidine kinase, no gene assigned.
- ATP_C10H16N5O13P3 + thiamin monophosphate_C12H17N4O4PS <-> ADP_C10H15N5O10P2 + thiamin diphosphate_C12H18N4O7P2S. Thiamine-phosphate kinase, no gene assigned.
- 4-amino-2-methyl-5-phosphomethylpyrimidine_C6H10N3O4P + ATP_C10H16N5O13P3 -> ADP_C10H15N5O10P2 + 4-amino-2-methyl-5-diphosphomethylpyrimidine_C6H11N3O7P2. Phosphomethylpyrimidine kinase, encoded by AO090011000561.
- 4-amino-2-methyl-5-diphosphomethylpyrimidine_C6H11N3O7P2 + 4-methyl-5-(2-phosphonooxyethyl)thiazole_C6H10NO4PS -> diphosphate_H4O7P2 + thiamin monophosphate_C12H17N4O4PS. Hydroxyethylthiazole kinase, encoded by AO090011000799.
- 4-amino-2-methyl-5-phosphomethylpyrimidine_C6H10N3O4P + ATP_C10H16N5O13P3 -> ADP_C10H15N5O10P2 + 4-amino-2-methyl-5-diphosphomethylpyrimidine_C6H11N3O7P2. Phosphomethylpyrimidine kinase, encoded by ZY087836.
- ATP_C10H16N5O13P3 + 5-(2-hydroxyethyl)-4-methylthiazole_C6H9NOS -> ADP_C10H15N5O10P2 + 4-methyl-5-(2-phosphonooxyethyl)thiazole_C6H10NO4PS. Hydroxyethylthiazole kinase, encoded by AO090011000799.
- ATP_C10H16N5O13P3 + thiamin_C12H17N4OS -> ADP_C10H15N5O10P2 + thiamin monophosphate_C12H17N4O4PS. Thiamine kinase, no gene assigned.
- ATP_C10H16N5O13P3 + thiamin_C12H17N4OS -> AMP_C10H14N5O7P + thiamin diphosphate_C12H18N4O7P2S. Thiamine pyrophosphokinase, encoded by AO090012000697.
- ATP_C10H16N5O13P3 + thiamin_C12H17N4OS -> AMP_C10H14N5O7P + thiamin diphosphate_C12H18N4O7P2S. Thiamine pyrophosphokinase, encoded by AO090026000733.

Genes: AO090011000561, ZY087836, AO090011000799, AO090012000697, AO090026000733

Subsystem: Thiamine Metabolism